SRR9205925.asm1 (Gibbons-Lab/2021_microbiome_course_data): Fatty Acid Metabolism
Organism: an organism or community that the file does not name
59 reactions and 12 genes.
The model file names no subsystems; reactions are grouped by the subsystem or pathway that their identifiers have in BiGG, VMH, KEGG or MetaCyc, so a group may be only a fragment of its pathway.

reaction | equation | compartment | EC | gene rule | PMID
3 hydroxyacyl CoA dehydratase  3 hydroxynonanoyl CoA | H2O + Nona 2 enoyl CoA <-> 3 Hydroxynonanoyl CoA | cytosol | - | k141_95_22 | -
3 hydroxyacyl CoA dehydrogenase  3 oxononaryl CoA | 3 Hydroxynonanoyl CoA + NAD+ -> 3 Oxononanoyl CoA + H+ + NADH | cytosol | - | k141_35_67 | -
3 hydroxyacyl CoA dehydratase  3 hydroxy 6 acetylthiohexanoyl CoA | 6 acetylthiohex 2 enoyl CoA + H2O <-> 3 Hydroxy 6 acetylthiohexanoyl CoA | cytosol | - | k141_95_22 | -
3 hydroxyacyl CoA dehydrogenase  3 oxo 6acetylthiohexanoyl CoA | 3 Hydroxy 6 acetylthiohexanoyl CoA + NAD+ -> 3 Oxo 6 acetylthiohexanoyl CoA + H+ + NADH | cytosol | - | k141_35_67 | -
3 hydroxyacyl CoA dehydratase  3 hydroxy  11Z  octadecenyl CoA | 3 hydroxy 11Z octadecenyl CoA <-> H2O + Trans cis octadeca 2 11 dienoyl CoA | cytosol | - | k141_95_22 | -
Acyl CoA dehydrogenase  vaccenyl CoA | FAD + Vaccenyl coenzyme A <-> FADH2 + Trans cis octadeca 2 11 dienoyl CoA | cytosol | - | - | -
3 hydroxyacyl CoA dehydratase  3 hydroxy  7Z  tetradecenyl CoA | S 3 hydroxy 7Z tetradecenyl CoA <-> H2O + Trans cis tetradeca 2 7 dienoyl CoA | cytosol | - | k141_95_22 | -
3 hydroxyacyl CoA dehydratase  3 hydroxy  5Z  dodedecenyl CoA | S 3 hydroxy 5Z dodedecenyl CoA <-> Trans cis dodedeca 2 5 dienoyl CoA + H2O | cytosol | - | k141_95_22 | -
3 hydroxyacyl CoA dehydratase  3 hydroxy  5Z  tetradecenyl CoA | 3-hydroxy-(5Z)-dodecenoyl-CoA <-> H2O + Trans cis tetradeca 2 5 dienoyl CoA | cytosol | - | k141_95_22 | -
3 hydroxyacyl CoA dehydratase  3 hydroxy  5Z 8Z  tetradec dienyl CoA | S 3 hydroxy 5Z 8Z tetradecedienyl CoA <-> H2O + Trans cis cis tetradec 2 5 8 trienoyl CoA | cytosol | - | k141_95_22 | -
3 hydroxyacyl CoA dehydratase  3 hydroxy  6Z  dodedecenyl CoA | S 3 hydroxy 6Z dodedecenyl CoA <-> Trans cis dodedec 2 6 dienoyl CoA + H2O | cytosol | - | k141_95_22 | -
3 hydroxyacyl CoA dehydratase  3 hydroxy  4Z  decenyl CoA | 3 Hydroxy 4Z decenoyl CoA <-> 2 trans 4 cis decadienoyl CoA + H2O | cytosol | - | k141_95_22 | -
Linoleoyl-CoA hydrolase (18:2(9Z,12Z)) | H2O + Linoleic coenzyme A -> CoA + H+ + Linoleic acid (all cis C18:2) n-6 | cytosol | 3.1.2.2 | - | -
Fatty acid  CoA ligase  tetradecenoate | ATP + CoA + Tetradecenoate (n-C14:1) -> AMP + Diphosphate + Tetradecenoyl-CoA (n-C14:1CoA) | cytosol | 6.2.1.3 | k141_24_47 or k141_83_50 or k141_94_23 or k141_94_53 | -
Fatty acid CoA ligase  octadecenoate transport via vectoral Co A coupling | ATP [cytosol] + CoA [cytosol] + H+ [periplasm] + Vaccenic acid [periplasm] -> AMP [cytosol] + H+ [cytosol] + Diphosphate [cytosol] + Vaccenyl coenzyme A [cytosol] | several | - | k141_31_35 or k141_94_23 | -
Palmitoyl Coenzyme A Hydrolase | H2O + Vaccenyl coenzyme A -> CoA + H+ + Vaccenic acid | cytosol | - | - | -
Fatty acid  CoA ligase  hexanoate | ATP + CoA + Hexanoate (n-C6:0) -> AMP + Hexanoyl-CoA (n-C6:0CoA) + Diphosphate | cytosol | - | k141_94_23 | -
Fatty acid  CoA ligase  heptanoate transport via vectoral Co A coupling | ATP [cytosol] + CoA [cytosol] + H+ [periplasm] + Heptanoate [periplasm] -> AMP [cytosol] + H+ [cytosol] + Heptanoyl-COA [cytosol] + Diphosphate [cytosol] | several | - | k141_31_35 or k141_94_23 | -
Acyl CoA dehydrogenase  heptanoyl CoA | FAD + Heptanoyl-COA + 2 H+ <-> FADH2 + Hep 2 enoyl CoA | cytosol | - | - | -
3 hydroxyacyl CoA dehydratase  3 hydroxyheptanoyl CoA | H2O + Hep 2 enoyl CoA <-> 3 Hydroxyheptanoyl CoA | cytosol | - | k141_95_22 | -
3 hydroxyacyl CoA dehydrogenase   3 oxoheptaryl CoA | 3 Hydroxyheptanoyl CoA + NAD+ -> 3 oxoheptanoyl CoA + H+ + NADH | cytosol | - | k141_35_67 | -
Acetyl CoA C acyltransferase  3 oxoheptaryl CoA | 3 oxoheptanoyl CoA + CoA -> Acetyl-CoA + Pentanoyl-CoA | cytosol | - | - | -
Fatty acid synthase  n C80   lumped reaction | Acetyl-CoA + 8 H+ + 3 Malonyl CoA + 6 NADPH -> 3 CO2 + 4 CoA + 2 H2O + 6 NADP+ + Octanoate (n-C8:0) | cytosol | 2.3.1.85 | k141_31_18 | -
Fatty acid synthase  n C100 | 3 H+ + Malonyl CoA + 2 NADPH + Octanoate (n-C8:0) -> CO2 + CoA + Decanoate (n-C10:0) + H2O + 2 NADP+ | cytosol | 2.3.1.85 | k141_31_18 | -
Fatty acid synthase  n C120 | Decanoate (n-C10:0) + 3 H+ + Malonyl CoA + 2 NADPH -> CO2 + CoA + Dodecanoate (n-C12:0) + H2O + 2 NADP+ | cytosol | 2.3.1.85 | k141_31_18 | -
Fatty acid synthase  n C140 | Dodecanoate (n-C12:0) + 3 H+ + Malonyl CoA + 2 NADPH -> CO2 + CoA + H2O + 2 NADP+ + Tetradecanoate (n-C14:0) | cytosol | 2.3.1.85 | k141_31_18 or k141_66_118 | -
Fatty acid synthase  n C160 | 3 H+ + Malonyl CoA + 2 NADPH + Tetradecanoate (n-C14:0) -> CO2 + CoA + H2O + Hexadecanoate (n-C16:0) + 2 NADP+ | cytosol | 2.3.1.85 | k141_31_18 | -
Fatty acid synthase  n C180 | 3 H+ + Hexadecanoate (n-C16:0) + Malonyl CoA + 2 NADPH -> CO2 + CoA + H2O + 2 NADP+ + Octadecanoate (n-C18:0) | cytosol | 2.3.1.85 | k141_31_18 | -
Fatty acid oxidation (octadecanoate) | ATP + 9 CoA + 8 FAD + 8 H2O + 8 NAD+ + Octadecanoate (n-C18:0) -> 9 Acetyl-CoA + AMP + 8 FADH2 + 8 H+ + 8 NADH + Diphosphate | cytosol | - | - | -
Fatty acid synthase  n C181 | 4 H+ + Hexadecanoate (n-C16:0) + Malonyl CoA + 3 NADPH + O2 -> CO2 + CoA + 3 H2O + 3 NADP+ + Octadecenoate (n-C18:1) | cytosol | - | k141_31_18 | -
Fatty acid synthase  n C161 | 4 H+ + Malonyl CoA + 3 NADPH + O2 + Tetradecanoate (n-C14:0) -> CO2 + CoA + 3 H2O + Hexadecenoate (n-C16:1) + 3 NADP+ | cytosol | - | k141_31_18 | -
Long-Chain-Fatty-Acid Coenzyme A Ligase | ATP + CoA + Dodecanoate (n-C12:0) -> AMP + Dodecanoyl-CoA (n-C12:0CoA) + Diphosphate | cytosol | - | k141_24_47 or k141_83_50 or k141_94_23 or k141_94_53 | -
Fatty acid CoA thioesterase  pentanoate | H2O + Pentanoyl-CoA -> CoA + H+ + Pentanoate | cytosol | - | - | -
Fatty acid  CoA ligase  pentanoate | ATP + CoA + Pentanoate -> AMP + Diphosphate + Pentanoyl-CoA | cytosol | - | k141_94_23 | -
Fatty acid CoA thioesterase  heptanoate | H2O + Heptanoyl-COA -> CoA + H+ + Heptanoate | cytosol | - | - | -
Acyl-CoA synthetase (7:0) | ATP + CoA + Heptanoate -> AMP + Heptanoyl-COA + Diphosphate | cytosol | - | k141_83_50 or k141_94_23 | -
Fatty acid  CoA ligase  Phenyl decanoate transport via vectoral Co A coupling | ATP [cytosol] + CoA [cytosol] + H+ [periplasm] + 10 Phenyldecanoic acid [periplasm] -> AMP [cytosol] + H+ [cytosol] + Phenyl Decanoyl CoA Phe C100CoA [cytosol] + Diphosphate [cytosol] | several | - | k141_31_35 or k141_94_23 | -
Acyl CoA dehydrogenase  Phenyldecanoyl CoA | FAD + Phenyl Decanoyl CoA Phe C100CoA + 2 H+ <-> FADH2 + Phenyl deca 2 enoyl CoA | cytosol | - | k141_81_56 | -
Fatty acid  CoA ligase  Phenyl pentanoate transport via vectoral Co A coupling | ATP [cytosol] + CoA [cytosol] + H+ [periplasm] + 5 phenylvaleric acid [periplasm] -> AMP [cytosol] + H+ [cytosol] + Diphosphate [cytosol] + Phenyl Pentanoyl CoA Phe C50CoA [cytosol] | several | - | k141_31_35 or k141_94_23 | -
Acyl CoA dehydrogenase  Phenylpentanoyl CoA | FAD + Phenyl Pentanoyl CoA Phe C50CoA + 2 H+ <-> FADH2 + Phenyl pent 2 enoyl CoA | cytosol | - | k141_81_56 | -
Fatty acid  CoA ligase  Phenyl hexanoate transport via vectoral Co A coupling | ATP [cytosol] + CoA [cytosol] + H+ [periplasm] + 6 Phenylhexanoic acid [periplasm] -> AMP [cytosol] + H+ [cytosol] + Phenyl Hexanoyl CoA Phe C160CoA [cytosol] + Diphosphate [cytosol] | several | - | k141_31_35 or k141_94_23 | -
Acyl CoA dehydrogenase  Phenylhexanoyl CoA | FAD + Phenyl Hexanoyl CoA Phe C160CoA + 2 H+ <-> FADH2 + Phenyl hexa 2 enoyl CoA | cytosol | - | k141_81_56 | -
Fatty acid  CoA ligase  Phenyl heptanoate transport via vectoral Co A coupling | ATP [cytosol] + CoA [cytosol] + H+ [periplasm] + 7 Phenylheptanoic acid [periplasm] -> AMP [cytosol] + H+ [cytosol] + Phenyl Heptanoyl CoA Phe C70CoA [cytosol] + Diphosphate [cytosol] | several | - | k141_31_35 or k141_94_23 | -
Acyl CoA dehydrogenase  Phenylheptanoyl CoA | FAD + Phenyl Heptanoyl CoA Phe C70CoA + 2 H+ <-> FADH2 + Phenyl hepta 2 enoyl CoA | cytosol | - | k141_81_56 | -
Fatty acid  CoA ligase  Phenyl octanoate transport via vectoral Co A coupling | ATP [cytosol] + CoA [cytosol] + H+ [periplasm] + 8 Phenyloctanoic acid [periplasm] -> AMP [cytosol] + H+ [cytosol] + Phenyl Octanoyl CoA Phe C80CoA [cytosol] + Diphosphate [cytosol] | several | - | k141_31_35 or k141_94_23 | -
Acyl CoA dehydrogenase  Phenyloctanoyl CoA | FAD + Phenyl Octanoyl CoA Phe C80CoA + 2 H+ <-> FADH2 + Phenyl octa 2 enoyl CoA | cytosol | - | k141_81_56 | -
Fatty acid  CoA ligase  Phenyl nonanoate transport via vectoral Co A coupling | ATP [cytosol] + CoA [cytosol] + H+ [periplasm] + 9 Phenylnonanoic acid [periplasm] -> AMP [cytosol] + H+ [cytosol] + Phenyl nonanoyl CoA Phe C90CoA [cytosol] + Diphosphate [cytosol] | several | - | k141_31_35 or k141_94_23 | -
Acyl CoA dehydrogenase  Phenylnonanoyl CoA | FAD + Phenyl nonanoyl CoA Phe C90CoA + 2 H+ <-> FADH2 + Phenyl nona 2 enoyl CoA | cytosol | - | k141_81_56 | -
3 hydroxyacyl CoA dehydrogenase  3 oxo  11Z  octadecenyl CoA | 3 hydroxy 11Z octadecenyl CoA + NAD+ -> 3 oxo 11Z octadecenyl CoA + H+ + NADH | cytosol | - | k141_35_67 | -
Acetyl CoA C acyltransferase  cis hexadec 9 enoyl CoA | 3 oxo 11Z octadecenyl CoA + CoA -> Acetyl-CoA + Hexadecenoyl-CoA (n-C16:1CoA) | cytosol | - | - | -
3 hydroxyacyl CoA dehydrogenase  3 oxo  7Z  tetradecenyl CoA | S 3 hydroxy 7Z tetradecenyl CoA + NAD+ -> 3 oxo 7Z tetradecenyl CoA + H+ + NADH | cytosol | - | k141_35_67 | -
3 hydroxyacyl CoA dehydrogenase  3 oxo  5Z  dodedecenyl CoA | S 3 hydroxy 5Z dodedecenyl CoA + NAD+ -> 3 oxo 5Z dodedecenyl CoA + H+ + NADH | cytosol | - | k141_35_67 | -
3 hydroxyacyl CoA dehydrogenase  3 oxo  5Z  tetradecenyl CoA | 3-hydroxy-(5Z)-dodecenoyl-CoA + NAD+ -> 3 oxo 5Z tetradecenyl CoA + H+ + NADH | cytosol | - | k141_35_67 | -
3 hydroxyacyl CoA dehydrogenase  3 oxo  5Z 8Z  tetradec dienyl CoA | S 3 hydroxy 5Z 8Z tetradecedienyl CoA + NAD+ -> 3 oxo 5Z 8Z tetradec dienyl CoA + H+ + NADH | cytosol | - | k141_35_67 | -
3 hydroxyacyl CoA dehydrogenase  3 oxo  6Z  dodedecenyl CoA | S 3 hydroxy 6Z dodedecenyl CoA + NAD+ -> 3 oxo 6Z dodedecenyl CoA + H+ + NADH | cytosol | - | k141_35_67 | -
3 hydroxyacyl CoA dehydrogenase  3 oxo  4Z  decenyl CoA | 3 Hydroxy 4Z decenoyl CoA + NAD+ -> 3 oxo 4Z decenoyl CoA + H+ + NADH | cytosol | - | k141_35_67 | -
Malonyl-CoA Decarboxylase cytoplasmic | H+ + Malonyl CoA -> Acetyl-CoA + CO2 | cytosol | 4.1.1.9 | k141_109_27 and k141_41_60 | -
Fatty acid CoA thioesterase  nonanoate | H2O + Nonanoyl CoA -> CoA + H+ + Nonanoate | cytosol | - | - | -
Fatty acid  CoA ligase  nonanoic acid | ATP + CoA + Nonanoate -> AMP + Nonanoyl CoA + Diphosphate | cytosol | - | k141_94_23 | -